Exchange in an organism or community that the file does not name
Subsystem of CLaspsy62_BM7 (cristalzucsd/Liberibacter), a genome-scale metabolic model of an organism or community that the file does not name. It holds 10 reactions.

Boundary reactions, unknownCompartment1, both ways: gln__L_e; asn__L_e; trp__L_e; urea_e.
Boundary reactions, unknownCompartment1, leaves the system: btn_e; ins_e; pnto__R_e; 4abz_e; ribflv_e; thm_e.